rm_C_griseus (natJimenez/eukaryo_methods): Phenylalanine metabolism
Organism: an organism or community that the file does not name
4 reactions and 10 genes.
The model file names no subsystems; reactions are grouped by the subsystem or pathway that their identifiers have in BiGG, VMH, KEGG or MetaCyc, so a group may be only a fragment of its pathway.

1. phenylalanine transaminase;glutamate:phenylalanine aminotransferase;L-phenylalanine:2-oxoglutarate aminotransferase;L-phenylalanine aminotransferase;L-phenylalanine transaminase;glutamate:phenylpyruvate aminotransferase (MNXR126234), EC 2.6.1.1, 2.6.1.57, 2.6.1.27
   2-oxoglutarate + L-phenylalanine <=> L-glutamate + 3-phenyl-2-oxopropanoate  (system)
   Genes: EGW01755.1

2. phenylpyruvate dioxygenase (MNXR103121), EC 1.13.11.27
   oxygen + 3-phenyl-2-oxopropanoate => CO2 + (2-hydroxyphenyl)acetate  (system)
   Genes: EGV94599.1 or EGW07470.1
   Evidence: PMID 873932, 4627454

3. phenylacetaldehyde dehydrogenase (MNXR152946), EC 1.2.1.39
   NAD+ + phenylacetaldehyde + H2O <=> NADH + phenylacetate + 2 H+  (system)
   Genes: EGW01285.1 or EGW01286.1 or EGW04004.1 or EGW07431.1 or EGW07916.1 or EGW12364.1

4. caffeoyl-CoA O-methyltransferase;caffeoyl-CoA-O-methyltransferase;caffeoyl-CoA 3-O-methyltransferase;caffeoyl-CoA 3-O methyltransferase (MNXR107243), EC 2.1.1.104
   (E)-caffeoyl-CoA + S-adenosyl-L-methionine => S-adenosyl-L-homocysteine + feruloyl-CoA + H+  (system)
   Genes: EGV97825.1